Pentose phosphate pathway in Oribacterium sinus (metagenomic species pangenome msp_0446c)
Subsystem of Gut microbiome atlas model msp_0446c, a genome-scale metabolic model of Oribacterium sinus (metagenomic species pangenome msp_0446c). It holds 15 reactions.
The model file names no subsystems; reactions are grouped by the subsystem or pathway that their identifiers have in BiGG, VMH, KEGG or MetaCyc, so a group may be only a fragment of its pathway.

1. ATP:D-ribose 5-phosphotransferase (rxn00772), EC 2.7.1.15
   ATP + D-Ribose → ADP + ribose-5-phosphate  (cytosol)

2. ATP:D-ribose-5-phosphate pyrophosphotransferase (rxn00770), EC 2.7.6.1
   ATP + ribose-5-phosphate → AMP + PRPP  (cytosol)

3. D-Ribose-5-phosphate ketol-isomerase (rxn00777), EC 5.3.1.6
   ribose-5-phosphate ⇌ D-Ribulose5-phosphate  (cytosol)

4. D-Ribulose-5-phosphate 3-epimerase (rxn01116), EC 5.1.3.1
   D-Ribulose5-phosphate ⇌ D-Xylulose5-phosphate  (cytosol)

5. D-Ribose 1,5-phosphomutase (rxn00778), EC 5.4.2.2, 5.4.2.7
   Ribose 1-phosphate ⇌ ribose-5-phosphate  (cytosol)

6. ATP:2-dehydro-3-deoxy-D-gluconate 6-phosphotransferase (rxn01123), EC 2.7.1.45
   ATP + 2-keto-3-deoxygluconate → ADP + 2-Keto-3-deoxy-6-phosphogluconate  (cytosol)

7. 2-dehydro-3-deoxy-D-gluconate-6-phosphate (rxn03884), EC 4.1.2.14
   2-Keto-3-deoxy-6-phosphogluconate ⇌ Pyruvate + Glyceraldehyde3-phosphate  (cytosol)

8. 2-Deoxy-D-ribose-5-phosphate acetaldehyde-lyase (rxn00784), EC 4.1.2.4
   deoxyribose-5-phosphate ⇌ Acetaldehyde + Glyceraldehyde3-phosphate  (cytosol)

9. Sedoheptulose-7-phosphate:D-glyceraldehyde-3-phosphate (rxn01200), EC 2.2.1.1
   Glyceraldehyde3-phosphate + Sedoheptulose7-phosphate → ribose-5-phosphate + D-Xylulose5-phosphate  (cytosol)

10. Sedoheptulose-7-phosphate:D-glyceraldehyde-3-phosphate (rxn01333), EC 2.2.1.2
   Glyceraldehyde3-phosphate + Sedoheptulose7-phosphate ⇌ D-fructose-6-phosphate + D-Erythrose4-phosphate  (cytosol)

11. ATP:D-Gluconate 6-phosphotransferase (rxn01275), EC 2.7.1.12
   ATP + GLCN → ADP + 6-Phospho-D-gluconate  (cytosol)

12. 6-Phospho-D-glucono-1,5-lactone lactonohydrolase (rxn01476), EC 3.1.1.31
   H2O + 6-phospho-D-glucono-1-5-lactone → H+ + 6-Phospho-D-gluconate  (cytosol)

13. 2-Deoxy-D-ribose 1-phosphate 1,5-phosphomutase (rxn01986), EC 5.4.2.7
   deoxyribose-1-phosphate ⇌ deoxyribose-5-phosphate  (cytosol)

14. Deoxyribokinase (rxn01987), EC 2.7.1.15
   ADP + deoxyribose-5-phosphate ⇌ ATP + Thyminose  (cytosol)

15. glycerate kinase (rxn08647), EC 2.7.1.31
   ATP + Glycerate → ADP + 2-Phospho-D-glycerate  (cytosol)